iTZ479_v2 (SBGlab/SBG_GEMs): genome-scale metabolic model of Thermotoga maritima MSB8
File iTZ479_v2.xml in the GitHub repository SBGlab/SBG_GEMs.

The model has 651 reactions, 565 metabolites and 479 genes. Metabolites by compartment: cytoplasm 492, extracellular 73.

Subsystems (reactions, genes):
- Exchange and demand reactions: 82, 0
- Transport: 61, 96
- Purine Metabolism: 32, 13
- Pyrimidine Metabolism: 32, 14
- tRNA Metabolism: 22, 25
- Folate Metabolism: 21, 14
- Fatty Acid Synthesis: 20, 8
- Valine, Leucine, and Isoleucine Metabolism: 15, 13
- Carbohydrate Metabolism: 15, 10
- Methionine Metabolism: 14, 11
- Energy Metabolism: 14, 30
- Purine Biosynthesis: 13, 14
- Phenylalanine Tyrosine Tryptophan Biosynthesis: 13, 12
- Glycolysis/Gluconeogenesis: 13, 13
- Mannan Metabolism: 13, 6
- Peptidoglycan Biosynthesis: 12, 10
- NAD Metabolism: 12, 12
- Terpenoid biosynthesis: 11, 9
- Alternate Carbon Metabolism: 10, 13
- Pyruvate Met: 9, 13
- Riboflavin Metabolism: 9, 5
- Histidine Biosynthesis: 9, 10
- Arginine Biosynthesis: 8, 7
- Citric Acid Cycle: 8, 13
- Others: 8, 7
- Threonine Metabolism: 8, 8
- Pyrimidine Biosynthesis: 8, 9
- Pantothenate and CoA Metabolism: 8, 7
- Pentose Phosphate Pathway: 8, 9
- Reactions with no subsystem: 7, 0
- Lysine Biosynthesis: 7, 7
- Aminosugar Metabolism: 7, 6
- Lipid Biosynthesis: 7, 4
- Chorismate Biosynthesis: 7, 6
- Proline Biosynthesis: 7, 7
- Galactose metabolism: 7, 7
- Xylan Metabolism: 7, 7
- Cysteine Metabolism: 6, 6
- Thiamine Biosynthesis: 6, 3
- Cellulose Metabolism: 5, 5
- Glucuronate Metabolism: 5, 5
- Glycine and Serine Metabolism: 5, 5
- Glucan Metabolism: 5, 6
- Alanine and Aspartate Metabolism: 4, 3
- Glutamate Metabolism: 4, 7
- Inositol Phosphate Metabolism: 4, 3
- Rhamnose Metabolism: 4, 3
- Starch Metabolism: 3, 2
- Spermidine Biosynthesis: 3, 2
- Arabinose Metabolism: 2, 2
- Biotin Biosynthesis: 2, 2
- Butanoate Metabolism: 2, 2
- Entner-Doudoroff pathway: 2, 4
- Ribose Metabolism: 2, 1
- Raffinose Metabolism: 2, 2
- Glycogene synthesis: 2, 3
- Glycerophospholipid Metabolism: 2, 1
- Laminarine Metabolism: 2, 3
- Maltose Metabolism: 2, 2
- Mannitol Metabolism: 2, 1
- Glycolipid Synthesis: 2, 0
- Pantothenate and CoA Biosynthesis: 1, 1
- Glutamate and glutamin metabolism: 1, 0
- Glycogen Metabolism: 1, 1
- Serine Metabolism: 1, 1
- Pentose and Glucuronate Interconversions: 1, 1
- Vitamin B6 Metabolism: 1, 2
- Sucrose Metabolism: 1, 3
- Trehalose Metabolism: 1, 0
- Fructose Metabolism: 1, 1

Biomass reaction Biomass Thermotoga - values taken from iJR904: 0.05 5-Methyltetrahydrofolate + 0.003495 Thermotoga maritima glycolipid 1 + 0.003495 Thermotoga maritima glycolipid 2 + 5e-05 Acetyl-CoA + 0.488 L-Alanine + 0.001 AMP + 0.281 L-Arginine + 0.458 L-Aspartate + 45.7318 ATP + 6e-06 Coenzyme A + 0.126 CTP + 0.087 L-Cysteine + 0.0247 dATP + 0.0254 dCTP + 0.0254 dGTP + 0.001398 13,14-Dimethyloctacosanedioic acid ACP (C30:0 ACP) + 0.001398 15,16-Dimethyltriacontanedioic acid ACP (C32:0 ACP) + 0.0247 dTTP + 1e-05 Flavin adenine dinucleotide oxidized + 0.25 L-Glutamine + 0.25 L-Glutamate + 0.582 Glycine + 0.154 Glycogen + 0.203 GTP + 45.5608 H2O + 0.09 L-Histidine + 0.276 L-Isoleucine + 0.428 L-Leucine + 0.326 L-Lysine + 0.146 L-Methionine + 0.00215 Nicotinamide adenine dinucleotide + 5e-05 Nicotinamide adenine dinucleotide - reduced + 0.00013 Nicotinamide adenine dinucleotide phosphate + 0.0004 Nicotinamide adenine dinucleotide phosphate - reduced + 0.001398 1,2-dihexadecanoyl-sn-glycerol 3-phosphate + 0.0276 Peptidoglycan subunit of Thermotoga maritima + 0.001398 Phosphatidylglycerophosphate (dihexadecanoyl, n-C16:0) + 0.176 L-Phenylalanine + 0.21 L-Proline + 0.035 Putrescine + 0.205 L-Serine + 0.007 Spermidine + 3e-06 Succinyl-CoA + 0.241 L-Threonine + 0.054 L-Tryptophan + 0.131 L-Tyrosine + 0.001398 Undecaprenyl diphosphate + 0.136 UTP + 0.402 L-Valine => 45.5608 ADP + 45.5603 H+ + 45.5628 Phosphate + 0.7302 Diphosphate